glycolysis II (from fructose 6-phosphate) in Brevibacterium linens
Subsystem of Brevibacterium_linens_Metacyc (JunGeng/Microbiota-D3), a genome-scale metabolic model of Brevibacterium linens. It holds 10 reactions and 14 genes.

reaction | equation | compartment | EC | gene rule | PMID
2,3-bisphosphoglycerate-dependent phosphoglycerate mutase | 2-phospho-D-glycerate <=> 3-phospho-D-glycerate | system | 5.4.2.11 | CXR29_RS14605 [WP_062241266.1] | -
phosphoglycerate kinase;3-phosphoglycerate kinase | ATP + 3-phospho-D-glycerate <=> ADP + 3-phospho-D-glyceroyl-phosphate | system | 2.7.2.3 | WP_062861699.1 | -
glyceraldehyde-3-phosphate dehydrogenase;NAD-dependent glyceraldehyde-3-phosphate dehydrogenase;NAD+-dependent glyceraldehyde-3-phosphate dehydrogenase;glyceraldehyde 3-phosphate dehydrogenase | D-glyceraldehyde 3-phosphate + NAD+ + phosphate <=> 3-phospho-D-glyceroyl-phosphate + NADH + H+ | system | 1.2.1.12 | WP_039207495.1 or WP_039209555.1 or WP_062861772.1 | -
enolase;phosphoglycerate enolase;phosphopyruvate hydratase | 2-phospho-D-glycerate <=> phosphoenolpyruvate + H2O | system | 4.2.1.11 | WP_062861336.1 | -
phosphoenolpyruvate synthetase;pyruvate, water dikinase | ATP + pyruvate + H2O <=> AMP + phosphoenolpyruvate + 2 H+ + phosphate | system | 2.7.9.2 | WP_062860423.1 or WP_062861372.1 | -
pyruvate kinase | ADP + phosphoenolpyruvate + H+ => ATP + pyruvate | system | 2.7.1.40 | WP_062861710.1 | -
fructose-1,6-bisphosphatase;fructose 1,6-bisphosphatase;fructose-1,6-biphosphate phosphatase | beta-D-fructose 1,6-bisphosphate + H2O => beta-D-fructofuranose 6-phosphate + phosphate | system | 3.1.3.11 | WP_082018973.1 or WP_156483750.1 | -
6-phosphofructokinase;6-phosphofructose kinase | ATP + beta-D-fructofuranose 6-phosphate => ADP + beta-D-fructose 1,6-bisphosphate + H+ | system | 2.7.1.11 | WP_039206350.1 | -
fructose-bisphosphate aldolase;fructose-1,6-bisphosphate aldolase;D-fructose-1,6-bisphosphate D-glyceraldehyde-3-phosphate-lyase (glycerone-phosphate-forming);fructose bisphosphate aldolase;D-fructose 1,6-bisphosphate aldolase | beta-D-fructose 1,6-bisphosphate <=> glycerone phosphate + D-glyceraldehyde 3-phosphate | system | 4.1.2.13 | WP_062862557.1 | -
triose phosphate isomerase;D-glyceraldehyde-3-phosphate aldose-ketose-isomerase;triosephosphate isomerase;triose-phosphate isomerase | D-glyceraldehyde 3-phosphate <=> glycerone phosphate | system | 5.3.1.1 | WP_062861698.1 or WP_062861699.1 | -

Genes: CXR29_RS14605, WP_039207495.1, WP_039209555.1, WP_062861772.1, WP_082018973.1, WP_156483750.1, WP_062862557.1, WP_039206350.1, WP_062861336.1, WP_062861698.1, WP_062861699.1, WP_062860423.1, WP_062861372.1, WP_062861710.1